KBase model GCF_000237205.1: Cysteine and methionine metabolism
Organism: Simkania negevensis Z
6 reactions and 2 genes.
The model file names no subsystems; reactions are grouped by the subsystem or pathway that their identifiers have in BiGG, VMH, KEGG or MetaCyc, so a group may be only a fragment of its pathway.

- Succinyl-CoA + L-Homoserine => CoA + O-Succinyl-L-homoserine in the cytosol. Succinyl-CoA:L-homoserine O-succinyltransferase (EC 2.3.1.46), no gene assigned.
- H2S + O-Succinyl-L-homoserine => Succinate + Homocysteine in the cytosol. O4-succinyl-L-homoserine:hydrogen sulfide S-(3-amino-3-carboxypropyl)transferase (EC 2.5.1.-, 2.5.1.48), no gene assigned.
- Homocysteine + 5-Methyltetrahydrofolate => L-Methionine + Tetrahydrofolate in the cytosol. 5-Methyltetrahydrofolate:L-homocysteine S-methyltransferase (EC 2.1.1.13), no gene assigned.
- H2O + L-Methionine + trdox <=> L-Methionine S-oxide + trdrd in the cytosol. L-methionine:oxidized-thioredoxin S-oxidoreductase (EC 1.8.4.13, 1.8.4.14), encoded by SNE_RS03730 and SNE_RS08275.
- H2O + ATP + L-Methionine => Phosphate + PPi + S-Adenosyl-L-methionine + H+ in the cytosol. ATP:L-methionine S-adenosyltransferase (EC 2.5.1.6), no gene assigned.
- NH3 + Pyruvate + H+ + H2S => H2O + L-Cysteine in the cytosol. L-Cysteine hydrogen-sulfide-lyase (deaminating; pyruvate-forming) (EC 4.1.99.1, 4.4.1.1, 4.4.1.28), no gene assigned.

Genes: SNE_RS03730, SNE_RS08275